Transport, Outer Membrane in Achromobacter xylosoxidans
Subsystem of Achromobacter xylosoxidans AC5204_G1324 (cristalzucsd/Achromobacter_xylosoxidans), a genome-scale metabolic model of Achromobacter xylosoxidans. It holds 30 reactions and 14 genes.
The model file names no subsystems; reactions are grouped by the subsystem or pathway that their identifiers have in BiGG, VMH, KEGG or MetaCyc, so a group may be only a fragment of its pathway.

1. Inosine transport via diffusion (extracellular to periplasm) (INStex)
   Inosine [extracellular] <-> Inosine [periplasm]
   Genes: fig|222.462.peg.3759

2. Coprogen transport via ton system (extracellular) (CPGNtonex)
   H+ [periplasm] + Coprogen [extracellular] -> H+ [cytoplasm] + Coprogen [periplasm]
   Genes: fig|222.462.peg.933 and fig|222.462.peg.7297

3. Ferric-dicitrate transport via ton system (extracellular) (FE3DCITtonex)
   H+ [periplasm] + Fe(III)dicitrate [extracellular] -> H+ [cytoplasm] + Fe(III)dicitrate [periplasm]
   Genes: fig|222.462.peg.933

4. Fe-enterobactin transport via ton system (extracellular) (FEENTERtonex)
   Fe-enterobactin [extracellular] + H+ [periplasm] -> H+ [cytoplasm] + Fe-enterobactin [periplasm]
   Genes: fig|222.462.peg.4897 and fig|222.462.peg.933 and fig|222.462.peg.7297

5. Fatty acid (dodecanoate) transport via facilitated irreversible diffusion (extracellular to periplasm) (DDCAtexi)
   Dodecanoate (n-C12:0) [extracellular] -> Dodecanoate (n-C12:0) [periplasm]
   Genes: fig|222.462.peg.4121

6. Tetradecanoate transport via facilitated irreversible diffusion (extracellular to periplasm) (TTDCAtexi)
   Tetradecanoate (n-C14:0) [extracellular] -> Tetradecanoate (n-C14:0) [periplasm]
   Genes: fig|222.462.peg.4121

7. Hexadecanoate transport via facilitated irreversible diffusion (extracellular to periplasm) (HDCAtexi)
   Hexadecanoate (n-C16:0) [extracellular] -> Hexadecanoate (n-C16:0) [periplasm]
   Genes: fig|222.462.peg.4121

8. Octadecanoate transport via facilitated irreversible diffusion (extracellular to periplasm) (OCDCAtexi)
   Octadecanoate (n-C18:0) [extracellular] -> Octadecanoate (n-C18:0) [periplasm]
   Genes: fig|222.462.peg.4121

9. Octadecenoate (n-C18:1) transport via facilitated irreversible diffusion (extracellular to periplasm) (OCDCEAtexi)
   Octadecenoate (n-C18:1) [extracellular] -> Octadecenoate (n-C18:1) [periplasm]
   Genes: fig|222.462.peg.4121

10. Ferrichrome transport via ton system (extracellular) (FECRMtonex)
   H+ [periplasm] + Ferrichrome [extracellular] -> H+ [cytoplasm] + Ferrichrome [periplasm]
   Genes: fig|222.462.peg.7297 and fig|222.462.peg.933 and fig|222.462.peg.85

11. Fe(III)hydroxamine transport via ton system (extracellular) (FE3HOXtonex)
   H+ [periplasm] + Fe(III)hydroxamate [extracellular] -> H+ [cytoplasm] + Fe(III)hydroxamate [periplasm]
   Genes: fig|222.462.peg.85 and fig|222.462.peg.933 and fig|222.462.peg.7297

12. Copper transport out via proton antiport (CUt3)
   H+ [extracellular] + Cu+ [cytoplasm] -> H+ [cytoplasm] + Cu+ [extracellular]
   Genes: fig|222.462.peg.2217 and fig|222.462.peg.1559 and fig|222.462.peg.348

13. Tetradecenoate transport via facilitated irreversible diffusion (extracellular to periplasm) (TTDCEAtexi)
   Tetradecenoate (n-C14:1) [extracellular] -> Tetradecenoate (n-C14:1) [periplasm]
   Genes: fig|222.462.peg.4121

14. Hexadecenoate transport via facilitated irreversible diffusion (extracellular to periplasm) (HDCEAtexi)
   Hexadecenoate (n-C16:1) [extracellular] -> Hexadecenoate (n-C16:1) [periplasm]
   Genes: fig|222.462.peg.4121

15. Ferric 2,3-dihydroxybenzoylserine transport via ton system (extracellular) (FE3DHBZStonex)
   H+ [periplasm] + Ferric 2,3-dihydroxybenzoylserine [extracellular] -> H+ [cytoplasm] + Ferric 2,3-dihydroxybenzoylserine [periplasm]
   Genes: (fig|222.462.peg.308 and fig|222.462.peg.7297) or (fig|222.462.peg.7297 and fig|222.462.peg.1422)

16. Ferroxamine transport via ton system (extracellular) (FEOXAMtonex)
   H+ [periplasm] + Generic ferrioxamine-Fe-III [extracellular] -> H+ [cytoplasm] + Generic ferrioxamine-Fe-III [periplasm]
   Genes: fig|222.462.peg.85 and fig|222.462.peg.933

17. Chloramphenicol transport via TolC system (CMtpp)
   H+ [periplasm] + Chloramphenicol [periplasm] -> H+ [cytoplasm] + Chloramphenicol [extracellular]
   Genes: fig|222.462.peg.6507 and fig|222.462.peg.1297 and fig|222.462.peg.6506

18. Fusidic acid transport via TolC system (FUSAtpp)
   Fusidic acid [periplasm] + H+ [periplasm] -> H+ [cytoplasm] + Fusidic acid [extracellular]
   Genes: fig|222.462.peg.6507 and fig|222.462.peg.1297 and fig|222.462.peg.6506

19. Minocycline transport via TolC system (MINCYCtpp)
   H+ [periplasm] + Minocycline [periplasm] -> H+ [cytoplasm] + Minocycline [extracellular]
   Genes: fig|222.462.peg.6507 and fig|222.462.peg.1297 and fig|222.462.peg.6506

20. Doxorubicin transport via TolC system (DOXRBCNtpp)
   H+ [periplasm] + Doxorubicin [periplasm] -> H+ [cytoplasm] + Doxorubicin [extracellular]
   Genes: fig|222.462.peg.6507 and fig|222.462.peg.1297 and fig|222.462.peg.6506

21. Tetracycline transport via TolC system (TTRCYCtpp)
   H+ [periplasm] + Tetracycline [periplasm] -> H+ [cytoplasm] + Tetracycline [extracellular]
   Genes: fig|222.462.peg.6507 and fig|222.462.peg.1297 and fig|222.462.peg.6506

22. Cob(1)alamin transport via ton system (extermal) (CBL1tonex)
   H+ [periplasm] + Cob(I)alamin [extracellular] -> H+ [cytoplasm] + Cob(I)alamin [periplasm]
   Genes: fig|222.462.peg.933 and fig|222.462.peg.7297

23. Cobinamide transport via ton system (extermal) (CBItonex)
   H+ [periplasm] + Cobinamide [extracellular] -> H+ [cytoplasm] + Cobinamide [periplasm]
   Genes: fig|222.462.peg.933 and fig|222.462.peg.7297

24. 1-O-methyl-Beta-D-glucuronate via diffusion (extracellular) (METGLCURtex)
   1-O-methyl-Beta-D-glucuronate [extracellular] <-> 1-O-methyl-Beta-D-glucuronate [periplasm]

25. Adenosylcobalimin transport via ton system (extermal) (ADOCBLtonex)
   Adenosylcobalamin [extracellular] + H+ [periplasm] -> H+ [cytoplasm] + Adenosylcobalamin [periplasm]
   Genes: fig|222.462.peg.933 and fig|222.462.peg.7297

26. Glucose transport via diffusion (extracellular to periplasm) (GLCtex_copy2)
   D-Glucose [extracellular] <-> D-Glucose [periplasm]

27. Rifampin transport via diffusion (extracellular to periplasm) (RFAMPtex)
   Rifampin [extracellular] <-> Rifampin [periplasm]
   Genes: none (spontaneous)

28. Rifampin transport via TolC system (RFAMPtpp)
   H+ [periplasm] + Rifampin [periplasm] -> H+ [cytoplasm] + Rifampin [extracellular]
   Genes: fig|222.462.peg.6507 and fig|222.462.peg.1297 and fig|222.462.peg.6506

29. Novobiocin transport via TolC system (NOVBCNtpp)
   Novobiocin [periplasm] + H+ [periplasm] -> Novobiocin [extracellular] + H+ [cytoplasm]
   Genes: fig|222.462.peg.6507 and fig|222.462.peg.1297 and fig|222.462.peg.6506

30. Novobiocin transport via diffusion (extracellular to periplasm) (NOVBCNtex)
   Novobiocin [extracellular] <-> Novobiocin [periplasm]
   Genes: none (spontaneous)

Genes: fig|222.462.peg.3759, fig|222.462.peg.933, fig|222.462.peg.7297, fig|222.462.peg.4897, fig|222.462.peg.4121, fig|222.462.peg.85, fig|222.462.peg.2217, fig|222.462.peg.1559, fig|222.462.peg.348, fig|222.462.peg.308, fig|222.462.peg.1422, fig|222.462.peg.6507, fig|222.462.peg.1297, fig|222.462.peg.6506